AGORA2 Lactobacillus paracasei subsp paracasei ATCC 25302: genome-scale metabolic model of Lactobacillus paracasei subsp paracasei ATCC 25302 (version 2.01)
AGORA2 reconstructs the metabolism of human-associated microbes: drafts from KBase/ModelSEED refined with the DEMETER pipeline (Heinken et al. 2023, PMID 36658342).

The model has 1072 reactions, 977 metabolites and 767 genes. Metabolites by compartment: cytoplasm 831, extracellular 146.
Reactions are grouped by the subsystem they have in other AGORA2 strains.

Subsystems (reactions, genes):
- Transport, extracellular: 163, 164
- Exchange/demand reaction: 157, 117
- Glycerophospholipid metabolism: 102, 19
- Fatty acid synthesis: 89, 7
- Nucleotide interconversion: 62, 30
- Cell wall biosynthesis: 48, 24
- Glycolysis/gluconeogenesis: 31, 41
- Pyrimidine synthesis: 24, 16
- Pentose phosphate pathway: 20, 24
- Peptide metabolism: 18, 3
- Starch and sucrose metabolism: 18, 16
- Pyruvate metabolism: 17, 26
- Valine, leucine, and isoleucine metabolism: 15, 8
- Methionine and cysteine metabolism: 15, 17
- Folate metabolism: 14, 9
- Glycine, serine, alanine, and threonine metabolism: 14, 12
- Histidine metabolism: 12, 14
- Purine synthesis: 11, 12
- Aminosugar metabolism: 11, 12
- Glyoxylate and dicarboxylate metabolism: 10, 7
- Thiamine metabolism: 10, 12
- Lysine metabolism: 9, 9
- Galactose metabolism: 9, 11
- Fatty acid oxidation: 9, 5
- CoA synthesis: 9, 7
- Alanine and aspartate metabolism: 9, 14
- Purine catabolism: 8, 6
- Tryptophan metabolism: 8, 10
- Arginine and proline metabolism: 8, 11
- NAD metabolism: 8, 7
- Respiration: 7, 16
- Pyrimidine catabolism: 7, 5
- Fructose and mannose metabolism: 7, 11
- Glutamate metabolism: 7, 6
- Ubiquinone and other terpenoid-quinone biosynthesis: 6, 6
- Citric acid cycle: 6, 8
- Plant polysaccharide degradation: 6, 9
- Vitamin B6 metabolism: 5, 5
- Pentose and glucuronate interconversions: 5, 7
- Butanoate metabolism: 5, 4
- Terpenoid backbone biosynthesis: 5, 4
- Squalene and cholesterol synthesis: 5, 5
- Vitamin B2 metabolism: 5, 6
- Vitamin B12 metabolism: 4, 3
- Nucleotide salvage pathway: 4, 4
- Cholesterol metabolism: 4, 4
- Tetrahydrobiopterin metabolism: 3, 1
- Phenylalanine metabolism: 3, 9
- Inositol phosphate metabolism: 3, 1
- Propanoate metabolism: 3, 4
- Benzoate degradation: 2, 2
- Aminobenzoate degradation: 2, 0
- Reactions with no subsystem: 2, 0
- Methane metabolism: 2, 2
- Glutathione metabolism: 2, 4
- Biotin metabolism: 2, 3
- Heme synthesis: 2, 2
- Nucleotide sugar metabolism: 2, 2
- Urea cycle: 2, 1
- Lipopolysaccharide biosynthesis: 2, 2
- ROS detoxification: 2, 3
- Ascorbate and aldarate metabolism: 1, 1
- Drug metabolism: 1, 1
- tRNA Charging: 1, 1
- Miscellaneous: 1, 0
- Selenoamino acid metabolism: 1, 1
- Biosynthesis of siderophore group nonribosomal peptides: 1, 1
- Unassigned: 1, 3
- Oxidative phosphorylation: 1, 1
- Lipoate metabolism: 1, 2
- Others: 1, 1
- Sulfur metabolism: 1, 2
- Tyrosine metabolism: 1, 7

Biomass reaction biomass525: 0.0078094 acyl carrier protein + 0.092476 Peptidoglycan polymer (n subunits) + 0.50006 L-alanine + 0.0078094 S-Adenosyl-L-methionine + 0.28827 L-arginine + 0.23468 L-asparagine + 0.23468 L-aspartate + 40.1701 ATP + 0.0078094 calcium(2+) + 0.0078094 Chloride + 0.0078094 Coenzyme A + 0.0078094 Co2+ + 0.12988 CTP + 0.0078094 Cu2+ + 0.08898 L-cysteine + 0.011747 dATP + 0.011747 dCTP + 0.011747 dGTP + DNA replication + 0.011747 dTTP + 0.0078094 Flavin adenine dinucleotide oxidized + 0.0078094 Fe2+ + 0.0078094 Fe3+ + 0.25601 L-glutamine + 0.25601 L-glutamate + 0.5958 Glycine + 0.001806 glycerol teichoic acid (n=45), linked, unsubstituted + 0.001806 glycerol teichoic acid (n=45), linked, D-ala substituted + 0.001806 glycerol teichoic acid (n=45), linked, glucose substituted + 0.2091 GTP + 34.7965 Water + 0.092623 L-histidine + 0.28255 L-isoleucine + 0.0078094 potassium + 0.43866 L-leucine + 0.33355 L-lysine + 0.14934 L-methionine + 0.0078094 magnesium + 0.0078094 Mn2+ + 0.0078094 Nicotinamide adenine dinucleotide + 0.0078094 Nicotinamide adenine dinucleotide phosphate + 0.18056 L-phenylalanine + 0.21543 L-proline + Protein biosynthesis + 0.0078094 Pyridoxal 5-phosphate + 0.0078094 Riboflavin + RNA transcription + 0.2097 L-serine + 0.0078094 sulfate + 0.001885 minor teichoic acid (acetylgalactosamine glucose phosphate, n=30) + 0.001806 teichuronic acid (GlcA + GalNac, 45 repeating unit) + 0.24665 L-threonine + 0.055157 L-tryptophan + 0.13425 L-tyrosine + 0.092476 Undecaprenyl diphosphate + 0.001806 UDP-D-glucuronate + 0.14027 UTP + 0.4116 L-valine + 0.0078094 Zinc => 0.092476 Peptidoglycan polymer (n-1 subunits) + 40 ADP + 0.0078094 apoprotein + Produced biomass + 40 proton + 39.9922 hydrogenphosphate + 0.6024 Diphosphate